Inositol phosphate metabolism in Streptococcus agalactiae GB00963
Subsystem of AGORA2 Streptococcus agalactiae GB00963, a genome-scale metabolic model of Streptococcus agalactiae GB00963, version 2.01. It holds 6 reactions and 5 genes.

1. ATP:1D-Myo-Inositol-1, 3, 4, 6-Tetrakisphosphate 5-Phosphotransferase (HMR_6568), EC 2.7.1.140
   ATP + myo-inositol 1,3,4,6-tetrakisphosphate(8-) → ADP + H+ + myo-inositol 1,3,4,5,6-pentakisphosphate(10-)  (cytosol)
   Genes: WP_001879117.1 or SAG0372_RS0105690
   Rhea 12720; KEGG R03478

2. myo-Inositol-hexakisphosphate 6-phosphohydrolase (MINOHPPH)
   H2O + myo-inositol hexakisphosphate(12-) ⇌ myo-inositol 1,3,4,5,6-pentakisphosphate(10-) + phosphate  (cytosol)
   Genes: SAG0372_RS0107920

3. Myo-Inositol 1-Phosphatase (MI1PP), EC 3.1.3.25
   H2O + 1D-myo-inositol 1-phosphate(2-) → myo-inositol + phosphate  (cytosol)
   Genes: SAG0372_RS0100420
   Rhea 27673; KEGG R01185; MetaNetX MNXR101570

4. Myo-Inositol 3-Phosphatase (MI3PP), EC 3.1.3.25
   H2O + 1D-myo-inositol 3-phosphate(2-) → myo-inositol + phosphate  (cytosol)
   Genes: SAG0372_RS0100420
   Rhea 30742; KEGG R01187; MetaNetX MNXR101574

5. Myo-Inositol 4-Phosphatase (MI4PP), EC 3.1.3.25
   H2O + 1D-myo-inositol 4-phosphate(2-) → myo-inositol + phosphate  (cytosol)
   Genes: SAG0372_RS0100420
   Rhea 30738; KEGG R01186; MetaNetX MNXR101579

6. ATP:1-phosphatidyl-1D-myo-inositol-4-phosphate 5-phosphotransferase (PMIPPT)
   ATP + 1-phosphatidyl-1D-myo-inositol 4-phosphate(3-) ⇌ ADP + H+ + phosphatidylinositol 4,5-bisphosphate  (cytosol)
   Genes: QOR44_RS03075

Genes: WP_001879117.1, SAG0372_RS0105690, SAG0372_RS0100420, SAG0372_RS0107920, QOR44_RS03075